Valine, leucine and isoleucine degradation in Peptoniphilus asaccharolyticus
Subsystem of 1258.0 (lanl/friendlyNets), a genome-scale metabolic model of Peptoniphilus asaccharolyticus. It holds 3 reactions and 1 gene.
The model file names no subsystems; reactions are grouped by the subsystem or pathway that their identifiers have in BiGG, VMH, KEGG or MetaCyc, so a group may be only a fragment of its pathway.

1. L-Isoleucine:2-oxoglutarate aminotransferase (rxn01575_c0), EC 2.6.1.42
   L-Isoleucine + 2-Oxoglutarate <-> 3MOP + L-Glutamate  (cytosol)
   Genes: MBL7575745.1

2. L-Valine:2-oxoglutarate aminotransferase (rxn00903_c0), EC 2.6.1.42, 2.6.1.6
   L-Valine + 2-Oxoglutarate <-> 3-Methyl-2-oxobutanoate + L-Glutamate  (cytosol)
   Genes: MBL7575745.1

3. L-Leucine:2-oxoglutarate aminotransferase (rxn00806_c0), EC 2.6.1.42, 2.6.1.6, 2.6.1.67
   2-Oxoglutarate + L-Leucine <-> 4MOP + L-Glutamate  (cytosol)
   Genes: MBL7575745.1